AGORA2 Escherichia coli BW2952: genome-scale metabolic model of Escherichia coli BW2952 (version 2.01)
AGORA2 reconstructs the metabolism of human-associated microbes: drafts from KBase/ModelSEED refined with the DEMETER pipeline (Heinken et al. 2023, PMID 36658342).

The model has 3547 reactions, 3082 metabolites and 1316 genes. Metabolites by compartment: cytosol 1962, extracellular space 560, periplasm 560.

Subsystems (reactions, genes):
- Transport, periplasmatic: 1151, 0
- Exchange/demand reaction: 580, 108
- Glycerophospholipid metabolism: 203, 68
- Drug metabolism: 182, 2
- Fatty acid synthesis: 132, 11
- Nucleotide interconversion: 87, 73
- Arginine and proline metabolism: 43, 60
- Cell wall biosynthesis: 39, 39
- Glycolysis/gluconeogenesis: 38, 60
- Reactions with no subsystem: 38, 17
- Xenobiotics metabolism: 36, 38
- Pyruvate metabolism: 32, 61
- Valine, leucine, and isoleucine metabolism: 31, 36
- Methionine and cysteine metabolism: 31, 36
- Lipopolysaccharide biosynthesis: 30, 31
- Pentose and glucuronate interconversions: 29, 43
- Pentose phosphate pathway: 29, 44
- Folate metabolism: 29, 32
- Fructose and mannose metabolism: 28, 51
- Ubiquinone and other terpenoid-quinone biosynthesis: 27, 18
- Starch and sucrose metabolism: 27, 33
- Phenylalanine metabolism: 26, 33
- Citric acid cycle: 24, 36
- Flavonoid, isoflavonoid, and polyphenol metabolism: 23, 20
- Pyrimidine synthesis: 23, 22
- Glyoxylate and dicarboxylate metabolism: 21, 43
- Lysine metabolism: 21, 22
- Vitamin B12 metabolism: 21, 14
- Fatty acid oxidation: 20, 20
- Terpenoid backbone biosynthesis: 20, 16
- Biotin metabolism: 19, 13
- Glycine, serine, alanine, and threonine metabolism: 19, 31
- NAD metabolism: 19, 27
- Tryptophan metabolism: 18, 27
- Aminosugar metabolism: 18, 30
- Peptide metabolism: 18, 11
- Purine catabolism: 17, 23
- Histidine metabolism: 16, 16
- Propanoate metabolism: 15, 22
- Vitamin B6 metabolism: 15, 24
- Miscellaneous: 15, 24
- Thiamine metabolism: 15, 21
- Vitamin B2 metabolism: 15, 16
- Pyrimidine catabolism: 14, 16
- Galactose metabolism: 14, 21
- CoA synthesis: 13, 11
- Purine synthesis: 13, 13
- Glutamate metabolism: 12, 20
- Alanine and aspartate metabolism: 12, 16
- Glutathione metabolism: 11, 25
- Sulfur metabolism: 11, 17
- Sphingolipid metabolism: 10, 6
- Butanoate metabolism: 9, 10
- Heme synthesis: 9, 8
- Inositol phosphate metabolism: 9, 9
- Tyrosine metabolism: 8, 14
- Beta-alanine metabolism: 8, 14
- Urea cycle: 8, 18
- Ascorbate and aldarate metabolism: 7, 12
- Bile acid metabolism: 6, 2
- Plant polysaccharide degradation: 6, 5
- Nucleotide sugar metabolism: 6, 15
- N-glycan degradation: 6, 5
- Others: 6, 8
- Vitamin A metabolism: 6, 10
- Methane metabolism: 5, 6
- O-glycan degradation: 5, 2
- Unassigned: 5, 8
- Aminobenzoate degradation: 4, 5
- Nucleotide salvage pathway: 4, 6
- Phenylpropanoid biosynthesis: 4, 2
- Cholesterol metabolism: 4, 3
- Squalene and cholesterol synthesis: 4, 6
- Geraniol degradation: 4, 8
- Nitrogen metabolism: 4, 4
- Fluorobenzoate degradation: 3, 1
- Benzoate degradation: 3, 2
- Tetrahydrobiopterin metabolism: 3, 2
- Primary amine metabolism: 3, 4
- Fatty acid biosynthesis: 3, 2
- ROS detoxification: 3, 9
- Zeatin biosynthesis: 2, 2
- Toluene degradation: 2, 3
- Atrazine degradation: 2, 2
- Oxidative phosphorylation: 2, 3
- Steroid metabolism: 2, 4
- Biosynthesis of siderophore group nonribosomal peptides: 2, 3
- Diterpenoid biosynthesis: 2, 1
- tRNA Charging: 2, 3
- Taurine and hypotaurine metabolism: 2, 6
- Histone phosphorylation: 2, 5
- Limonene and pinene degradation: 2, 2
- Naphthalene degradation: 2, 4
- CoA catabolism: 2, 3
- Selenoamino acid metabolism: 2, 3
- Carbon fixation pathways in prokaryotes: 1, 4
- Glycine, serine and threonine metabolism: 1, 1
- Transport, extracellular: 1, 0
- C5-branched dibasic acid metabolism: 1, 1
- Nicotine degradation: 1, 1
- Heparan sulfate degradation: 1, 2
- Glycosphingolipid metabolism: 1, 1
- Arachidonic acid metabolism: 1, 2
- D-Arginine and D-ornithine metabolism: 1, 2
- Cyanoamino acid metabolism: 1, 2
- Lipoate metabolism: 1, 2
- Carbon fixation in photosynthetic organisms: 1, 1
- Isoquinoline alkaloid biosynthesis: 1, 1
- Bile acid synthesis: 1, 6